One subsystem of AGORA2 Thermus scotoductus DSM 8553, a genome-scale metabolic model of Thermus scotoductus DSM 8553, version 2.01: 4 reactions and 3 genes.

- ATP + D-Galactose → ADP + D-galactopyranose 1-phosphate + H+ in the cytosol. Galactokinase (EC 2.7.1.6), encoded by galK.
- D-galactopyranose 1-phosphate + H+ + UTP ⇌ Diphosphate + UDP-D-galactose(2-) in the cytosol. Galactose-1-Phosphate Uridylyltransferase (EC 2.7.7.10, 2.7.7.64), encoded by galT.
- UDPglucose ⇌ UDP-D-galactose(2-) in the cytosol. UDPglucose 4-Epimerase (EC 5.1.3.2), encoded by F604_RS0103905.
- D-Glucose 1-phosphate + H+ + UTP ⇌ Diphosphate + UDPglucose in the cytosol. UTP-Glucose-1-Phosphate Uridylyltransferase (EC 2.7.7.9), no gene assigned.

Subsystem: Galactose metabolism